Phosphatidylcholine Biosynthesis PC(15:0/20:0) (SMP0086798, PW087817)

Organism: Rattus norvegicus
Category: Metabolic

Reactions and transport:
1. PS(15:0/20:0) => PE(15:0/20:0) + Carbon dioxide; enzyme: Phosphatidylserine decarboxylase proenzyme, mitochondrial (Pisd)
2. Transport: PE(15:0/20:0) [Endoplasmic Reticulum Membrane] => PE(15:0/20:0) [Mitochondrial membrane]
3. Transport: PE(15:0/20:0) [Mitochondrial Inner Membrane] => PE(15:0/20:0) [Mitochondrial membrane]
4. PE(15:0/20:0) + S-Adenosylmethionine => S-Adenosylhomocysteine + PE-NMe(15:0/20:0); enzyme: Phosphatidylethanolamine N-methyltransferase (Pemt)
5. PE-NMe(15:0/20:0) + S-Adenosylmethionine => S-Adenosylhomocysteine + PE-NMe2(15:0/20:0); enzyme: Phosphatidylethanolamine N-methyltransferase (Pemt); EC 2.1.1.71
6. PE-NMe2(15:0/20:0) + S-Adenosylmethionine => S-Adenosylhomocysteine + PC(15:0/20:0); enzyme: Phosphatidylethanolamine N-methyltransferase (Pemt); EC 2.1.1.71
7. Transport: PC(15:0/20:0) [Endoplasmic Reticulum Membrane] => PC(15:0/20:0) [Mitochondrial membrane]
8. Ethanolamine + Adenosine triphosphate => Adenosine diphosphate + Hydrogen Ion + O-Phosphoethanolamine; enzyme: Choline/ethanolamine kinase (Chka); EC 2.7.1.82
9. Cytidine triphosphate + O-Phosphoethanolamine => CDP-Ethanolamine + Pyrophosphate; enzyme: Ethanolamine-phosphate cytidylyltransferase (Pcyt2); EC 2.7.7.14
10. CDP-Ethanolamine + DG(15:0/20:0/0:0) => Cytidine monophosphate + PE(15:0/20:0); enzyme: Cholinephosphotransferase 1 (Chpt1)
11. Choline + Adenosine triphosphate => Adenosine diphosphate + Phosphorylcholine; enzyme: Choline/ethanolamine kinase (Chka)
12. Cytidine triphosphate + Phosphorylcholine => CDP-Choline + Pyrophosphate; enzyme: Choline-phosphate cytidylyltransferase (Pcyt1a); EC 2.7.7.15
13. CDP-Choline + DG(15:0/20:0/0:0) => Cytidine monophosphate + PC(15:0/20:0) + Hydrogen Ion; enzyme: Cholinephosphotransferase 1 (Chpt1)

Proteins:
Phosphatidylethanolamine N-methyltransferase (Pemt, Q08388); Phosphatidylserine decarboxylase proenzyme, mitochondrial (Pisd, D3ZAW2); Choline-phosphate cytidylyltransferase A (Pcyt1a, P19836); Ethanolamine-phosphate cytidylyltransferase (Pcyt2, O88637); Choline kinase alpha (Chka, Q01134); Cholinephosphotransferase 1 (Chpt1, Q66H21)

Metabolites:
Adenosine diphosphate; Adenosine triphosphate; CDP-Choline; CDP-Ethanolamine; Carbon dioxide; Choline; Cytidine monophosphate; Cytidine triphosphate; DG(15:0/20:0/0:0); Ethanolamine; Hydrogen Ion; O-Phosphoethanolamine; PC(15:0/20:0); PE(15:0/20:0); PE-NMe(15:0/20:0); PE-NMe2(15:0/20:0); PS(15:0/20:0); Phosphorylcholine; Pyrophosphate; S-Adenosylhomocysteine; S-Adenosylmethionine

Description:
Phosphatidylcholines (PC) are a class of phospholipids that incorporate a phosphocholine headgroup into a diacylglycerol backbone. They are the most abundant phospholipid in eukaryotic cell membranes and has both structural and signalling roles. In eukaryotes, there exist two phosphatidylcholine biosynthesis pathways: the Kennedy pathway and the methylation pathway. The Kennedy pathway begins with the direct phosphorylation of free choline into phosphocholine followed by conversion into CDP-choline and subsequently phosphatidylcholine. It is the major synthesis route in animals. The methylation pathway involves the 3 successive methylations of phosphatidylethanolamine to form phosphatidylcholine. The first reaction of the Kennedy pathway involves the cytosol-localized enzyme choline/ethanolamine kinase catalyzing the conversion of choline into phosphocholine. Second, choline-phosphate cytidylyltransferase, localized to the endoplasmic reticulum membrane, catalyzes the conversion of phosphocholine to CDP-choline. Last, choline/ethanolaminephosphotransferase catalyzes phosphatidylcholine biosynthesis from CDP-choline. It requires either magnesium or manganese ions as cofactors. A parallel Kennedy pathway forms phosphatidylethanolamine from ethanolamine - the only difference being a different enzyme, ethanolamine-phosphate cytidylyltransferase, catalyzing the second step. Phosphatidylethanolamine is also synthesized from phosphatidylserine in the mitochondrial membrane by phosphatidylserine decarboxylase. Phosphatidylethanolamine funnels into the methylation pathway in which phosphatidylethanolamine N-methyltransferase (PEMT) then catalyzes three sequential N-methylation steps to convert phosphatidylethanolamine to phosphatidylcholine. PEMT uses S-adenosyl-L-methionine as a methyl donor.